One subsystem of KBase model GCF_000063525.1, a genome-scale metabolic model of Synechococcus sp. RCC307: 12 reactions and 11 genes.
The model file names no subsystems; reactions are grouped by the subsystem or pathway that their identifiers have in BiGG, VMH, KEGG or MetaCyc, so a group may be only a fragment of its pathway.

reaction | equation | compartment | EC | gene rule | PMID
N-Acetyl-D-glucosamine-6-phosphate amidohydrolase | H2O + N-Acetyl-D-glucosamine 6-phosphate <-> Acetate + D-Glucosamine phosphate | cytosol | 3.5.1.25 | SYNRCC307_RS10795 | -
D-glucosamine-6-phosphate aminohydrolase (ketol isomerizing) | H2O + D-Glucosamine phosphate -> NH3 + D-fructose-6-phosphate | cytosol | 3.5.99.6 | SYNRCC307_RS08755 | -
D-Glucosamine 1-phosphate 1,6-phosphomutase | D-Glucosamine1-phosphate <-> D-Glucosamine phosphate | cytosol | 5.4.2.10 | SYNRCC307_RS10575 and SYNRCC307_RS10960 | -
N-Acetyl-D-glucosamine 6-phosphate 2-epimerase | N-Acetyl-D-glucosamine 6-phosphate <-> N-Acetylmannosamine 6-phosphate | cytosol | 5.1.3.9 | SYNRCC307_RS03240 | -
UDP-N-acetylmuramate:NADP+ oxidoreductase | NADP + UDP-MurNAc <-> NADPH + H+ + UDP-N-acetylglucosamine enolpyruvate | cytosol | 1.1.1.158, 1.3.1.98 | SYNRCC307_RS00130 | -
Phosphoenolpyruvate:UDP-N-acetyl-D-glucosamine 1-carboxyvinyl-transferase | UDP-N-acetylglucosamine + Phosphoenolpyruvate <-> Phosphate + UDP-N-acetylglucosamine enolpyruvate | cytosol | 2.5.1.7 | SYNRCC307_RS02910 | -
chitobiose N-acetylglucosaminohydrolase | H2O + Chitobiose -> 2 N-Acetyl-D-glucosamine | cytosol | 3.2.1.52 | SYNRCC307_RS01310 | -
Acetyl-CoA:D-glucosamine-1-phosphate N-acetyltransferase | Acetyl-CoA + D-Glucosamine1-phosphate -> CoA + H+ + N-Acetyl-D-glucosamine1-phosphate | cytosol | 2.3.1.157 | SYNRCC307_RS05425 | -
UTP:N-acetyl-alpha-D-glucosamine-1-phosphate uridylyltransferase | UTP + N-Acetyl-D-glucosamine1-phosphate <-> PPi + UDP-N-acetylglucosamine | cytosol | 2.7.7.23 | SYNRCC307_RS05425 | -
UDP-N-acetyl-D-glucosamine 2-epimerase | H2O + UDP-N-acetylglucosamine -> UDP + N-Acetyl-D-mannosamine | cytosol | 3.2.1.183, 5.1.3.14 | SYNRCC307_RS03415 | -
UDP-N-acetyl-D-glucosamine 4-epimerase | UDP-N-acetylglucosamine <-> UDP-N-acetyl-D-galactosamine | cytosol | 5.1.3.2, 5.1.3.7 | SYNRCC307_RS00790 | -
UDP-N-acetyl-D-glucosamine 2-epimerase | UDP-N-acetylglucosamine <-> UDP-N-acetyl-D-mannosamine | cytosol | 5.1.3.14 | SYNRCC307_RS03415 | -

Subsystem: Amino sugar and nucleotide sugar metabolism